One subsystem of AGORA2 Staphylococcus aureus subsp aureus CIG1770, a genome-scale metabolic model of Staphylococcus aureus subsp aureus CIG1770, version 2.01: 24 reactions and 11 genes.

reaction | equation | compartment | EC | gene rule | PMID
Hydroxybenzoate octaprenyltransferase | 4-hydroxybenzoate + all-trans-Octaprenyl diphosphate => 3-Octaprenyl-4-hydroxybenzoate + Diphosphate | cytosol | 2.5.1.39 | - | -
Octaprenyl-hydroxybenzoate decarboxylase | 3-Octaprenyl-4-hydroxybenzoate + H+ => 2-Octaprenylphenol + CO2 | cytosol | 4.1.1.- | - | -
2-Octaprenylphenol hydroxylase (anaerobic) | 2-Octaprenylphenol + 2 ATP + 3 H2O + NAD+ => 2-Octaprenyl-6-hydroxyphenol + 2 ADP + 3 H+ + NADH + 2 phosphate | cytosol | - | - | -
2-octaprenyl-6-hydroxyphenol methylase | 2-Octaprenyl-6-hydroxyphenol + S-Adenosyl-L-methionine => 2-Octaprenyl-6-methoxyphenol + S-Adenosyl-L-homocysteine + H+ | cytosol | 2.1.1.222, 2.1.1.64 | - | -
2-octaprenyl-6-methoxyphenol hydroxylase (anaerobic) | 2-Octaprenyl-6-methoxyphenol + 2 ATP + 3 H2O + NAD+ => 2-Octaprenyl-6-methoxy-1,4-benzoquinol + 2 ADP + 3 H+ + NADH + 2 phosphate | cytosol | 1.14.13.- | - | -
2-Octaprenyl-6-methoxy-benzoquinol methylase | 2-Octaprenyl-6-methoxy-1,4-benzoquinol + S-Adenosyl-L-methionine => 2-Octaprenyl-3-methyl-6-methoxy- 1,4-benzoquinol + S-Adenosyl-L-homocysteine + H+ | cytosol | 2.1.1.201 | - | -
2-Octaprenyl-3-methyl-6-methoxy-1,4-benzoquinol hydroxylase (anaerobic) | 2-Octaprenyl-3-methyl-6-methoxy- 1,4-benzoquinol + 2 ATP + 3 H2O + NAD+ => 2-Octaprenyl-3-methyl-5-hydroxy-6-methoxy-1,4-benzoquinol + 2 ADP + 3 H+ + NADH + 2 phosphate | cytosol | 1.14.13.- | - | -
3-Dimethylubiquinonol 3-methyltransferase | 2-Octaprenyl-3-methyl-5-hydroxy-6-methoxy-1,4-benzoquinol + S-Adenosyl-L-methionine => S-Adenosyl-L-homocysteine + H+ + Ubiquinol-8 | cytosol | 2.1.1.64 | - | -
S-adenosylmethione,2-demthylmenaquinone methyltransferase (menaquinone 7) | S-Adenosyl-L-homocysteine + Menaquinol 7 + NADP+ => 2-Demethylmenaquinone 7 + S-Adenosyl-L-methionine + NADPH | cytosol | - | - | -
1,4-dihydroxy-2-naphthoate polyprenyltransferase | 2-Demethylmenaquinone 7 + CO2 + NADH + Diphosphate => 1,4-Dihydroxy-2-naphthoate + all-trans-Heptaprenyl diphosphate + NAD+ | cytosol | 2.5.1.74 | - | -
1,4-dihydroxy-2-naphthoate octaprenyltransferase | 1,4-Dihydroxy-2-naphthoate + all-trans-Octaprenyl diphosphate => 2-Demethylmenaquinone 8 + CO2 + H+ + Diphosphate | cytosol | - | 931449.3.1534.peg | -
S-adenosylmethione:2-demthylmenaquinone methyltransferase (menaquinone 8) | 2-Demethylmenaquinone 8 + S-Adenosyl-L-methionine <=> S-Adenosyl-L-homocysteine + H+ + Menaquinone 8 | cytosol | - | 931449.3.824.peg or 931449.3.1993.peg | -
1,4-dihydroxy-2-naphthoate octaprenyltransferase | 1,4-Dihydroxy-2-naphthoate + H+ + all-trans-Octaprenyl diphosphate => 2-Demethylmenaquinol 8 + CO2 + Diphosphate | cytosol | 2.5.1.74 | - | -
S-adenosylmethione:2-demthylmenaquinole methyltransferase (menaquinone 8) | 2-Demethylmenaquinol 8 + S-Adenosyl-L-methionine => S-Adenosyl-L-homocysteine + H+ + Menaquinol 8 | cytosol | 2.1.1.163 | - | -
2 succinyl 6 hydroxy 2 4 cyclohexadiene 1 carboxylate synthase | 2-Oxoglutarate + H+ + Isochorismate <=> 2-Succinyl-6-hydroxy-2,4-cyclohexadiene-1-carboxylate + CO2 + Pyruvate | cytosol | 4.2.99.20, 2.2.1.9 | - | -
O-succinylbenzoate-CoA synthase | 2-Succinyl-6-hydroxy-2,4-cyclohexadiene-1-carboxylate => H2O + o-Succinylbenzoate | cytosol | 4.2.1.- | DH46_RS16310 | -
o-succinylbenzoate-CoA ligase | ATP + CoA + o-Succinylbenzoate => AMP + Diphosphate + O-Succinylbenzoyl-CoA | cytosol | 6.2.1.26 | 931449.3.2403.peg | -
1,4-dihydroxy-2-naphthoyl-CoA synthase | H+ + O-Succinylbenzoyl-CoA => 1,4-Dihydroxy-2-naphthoyl-CoA + H2O | cytosol | - | DH46_RS11785 | -
1,4-dihydroxy-2-naphthoyl-CoA hydrolase | 1,4-Dihydroxy-2-naphthoyl-CoA + H2O => CoA + 1,4-Dihydroxy-2-naphthoate + H+ | cytosol | - | 931449.3.1434.peg | -
naphthoate synthase | O-Succinylbenzoyl-CoA => CoA + 1,4-Dihydroxy-2-naphthoate | cytosol | 4.1.3.36 | 931449.3.1538.peg | -
4-hydroxybenzoate:pyruvate ligase, reversible | 4-hydroxybenzoate + Pyruvate <=> chorismate | cytosol | - | - | -
isochorismate synthase | chorismate <=> Isochorismate | cytosol | 5.4.99.6 | 931449.3.1535.peg | -
2-succinyl-5-enolpyruvyl-6-hydroxy-3-cyclohexene-1-carboxylic-acid synthase | 2-Oxoglutarate + H+ + Isochorismate => 2-Succinyl-5-enolpyruvyl-6-hydroxy-3-cyclohexene-1-carboxylate + CO2 | cytosol | 2.2.1.9 | 931449.3.1536.peg | -
2-succinyl-6-hydroxy-2,4-cyclohexadiene-1-carboxylate synthase | 2-Succinyl-5-enolpyruvyl-6-hydroxy-3-cyclohexene-1-carboxylate => 2-Succinyl-6-hydroxy-2,4-cyclohexadiene-1-carboxylate + Pyruvate | cytosol | 4.2.99.20 | 931449.3.1537.peg | -

Genes: 931449.3.824.peg, 931449.3.1993.peg, 931449.3.1534.peg, DH46_RS11785, 931449.3.1535.peg, 931449.3.1434.peg, 931449.3.1538.peg, 931449.3.1536.peg, 931449.3.1537.peg, 931449.3.2403.peg, DH46_RS16310

Subsystem: Ubiquinone and other terpenoid-quinone biosynthesis